AAA278O22 (celawson87/reverseEcology): Reactions with no subsystem (part 2 of 2)
Organism: an organism or community that the file does not name
178 reactions and 62 genes.

93. 6-methyl-octanoyl-ACP:malonyl-[acyl-carrier-protein] C-acyltransferase (decarboxylating) (rxn05367_c), EC 2.3.1.0
   H+ + Malonyl-acyl-carrierprotein- + 6-methyl-octanoyl-ACP => CO2 + ACP + 8-methyl-3-oxo-decanoyl-ACP  (cytosol)
   Genes: AAA278O22_CDS_663 and AAA278O22_CDS_665

94. 8-methyl-3-oxo-decanoyl-ACP:NADP+ oxidoreductase (rxn05368_c), EC 1.1.1.0
   NADPH + H+ + 8-methyl-3-oxo-decanoyl-ACP <=> NADP + 8-methyl-3-hydroxy-decanoyl-ACP  (cytosol)
   Genes: AAA278O22_CDS_808 or AAA278O22_CDS_163 or AAA278O22_CDS_207

95. succinate dehyrdogenase (rxn10126_c)
   FADH2 + Ubiquinone-8 => FAD + Ubiquinol-8  (cytosol)
   Genes: AAA278O22_CDS_190 and AAA278O22_CDS_191

96. 1-tetradecanoyl-sn-glycerol 3-phosphate O-acyltransferase (n-C12:0) (rxn08083_c), EC 2.3.1.51
   Dodecanoyl-ACP + 1-dodecanoyl-sn-glycerol 3-phosphate => ACP + 1,2-didodecanoyl-sn-glycerol 3-phosphate  (cytosol)
   Genes: AAA278O22_CDS_324 or AAA278O22_CDS_910

97. CDP-diacylglycerol synthetase (n-C12:0) (rxn08306_c), EC 2.7.7.41
   CTP + 1,2-didodecanoyl-sn-glycerol 3-phosphate <=> PPi + CDP-1,2-didodecanoylglycerol  (cytosol)
   Genes: AAA278O22_CDS_377

98. Phosphatidylglycerol synthase (n-C12:0) (rxn09108_c), EC 2.7.8.5
   Glycerol-3-phosphate + CDP-1,2-didodecanoylglycerol <=> CMP + Phosphatidylglycerophosphate didodecanoyl  (cytosol)
   Genes: AAA278O22_CDS_972 or AAA278O22_CDS_841 or AAA278O22_CDS_345

99. 10-methyl-trans-dodec-2-enoyl-ACP:NAD+ oxidoreductase (A-specific) (rxn05436_c), EC 1.3.1.0
   NADH + H+ + 10-methyl-trans-dodec-2-enoyl-ACP => NAD + 10-methyl-dodecanoyl-ACP  (cytosol)
   Genes: AAA278O22_CDS_809

100. 10-methyl-dodecanoyl-ACP:malonyl-[acyl-carrier-protein] C-acyltransferase (decarboxylating) (rxn05375_c), EC 2.3.1.0
   H+ + Malonyl-acyl-carrierprotein- + 10-methyl-dodecanoyl-ACP => CO2 + ACP + 12-methyl-3-oxo-tetra-decanoyl-ACP  (cytosol)
   Genes: AAA278O22_CDS_663 and AAA278O22_CDS_665

101. 12-methyl-3-oxo-tetra-decanoyl-ACP:NADP+ oxidoreductase (rxn05376_c), EC 1.1.1.0
   NADPH + H+ + 12-methyl-3-oxo-tetra-decanoyl-ACP <=> NADP + 12-methyl-3-hydroxy-tetra-decanoyl-ACP  (cytosol)
   Genes: AAA278O22_CDS_808 or AAA278O22_CDS_163 or AAA278O22_CDS_207

102. Glycerophosphodiester phosphodiesterase (Glycerophosphoglycerol) (rxn08669_c), EC 3.1.4.46
   H2O + Glycerophosphoglycerol => Glycerol-3-phosphate + Glycerol  (cytosol)
   Genes: AAA278O22_CDS_196

103. Phosphatidylglycerol synthase (n-C16:0) (rxn09111_c), EC 2.7.8.5
   Glycerol-3-phosphate + CDP-1,2-dihexadecanoylglycerol <=> CMP + Phosphatidylglycerophosphate dihexadecanoyl  (cytosol)
   Genes: AAA278O22_CDS_972 or AAA278O22_CDS_841 or AAA278O22_CDS_345

104. Phosphatidylglycerol synthase (n-C14:1) (rxn09110_c), EC 2.7.8.5
   Glycerol-3-phosphate + CDP-1,2-ditetradec-7-enoylglycerol <=> CMP + Phosphatidylglycerophosphate ditetradec-7-enoyl  (cytosol)
   Genes: AAA278O22_CDS_972 or AAA278O22_CDS_841 or AAA278O22_CDS_345

105. Phosphatidylglycerol synthase (n-C16:1) (rxn09112_c), EC 2.7.8.5
   Glycerol-3-phosphate + CDP-1,2-dihexadec-9-enoylglycerol <=> CMP + Phosphatidylglycerophosphate dihexadec-9-enoyl  (cytosol)
   Genes: AAA278O22_CDS_972 or AAA278O22_CDS_841 or AAA278O22_CDS_345

106. 2-Acetolactate methylmutase (rxn02187_c), EC 5.4.99.3
   ALCTT <=> 2-Oxo-3-hydroxyisovalerate  (cytosol)
   Genes: AAA278O22_CDS_389

107. palmitoyl-1-acylglycerol-3-phosphate O-acyltransferase (rxn10211_c), EC 2.3.1.51
   Palmitoyl-CoA + 1-hexadecanoyl-sn-glycerol 3-phosphate => CoA + 1,2-dihexadecanoyl-sn-glycerol 3-phosphate  (cytosol)
   Genes: AAA278O22_CDS_324 or AAA278O22_CDS_910

108. CDP-diacylglycerol synthetase (n-C16:0) (rxn08309_c), EC 2.7.7.41
   CTP + 1,2-dihexadecanoyl-sn-glycerol 3-phosphate <=> PPi + CDP-1,2-dihexadecanoylglycerol  (cytosol)
   Genes: AAA278O22_CDS_377

109. isohexadecanoyl-lipoteichoic acid synthesis (n=24), linked, N-acetylglucosamine substituted (rxn10315_c), EC 2.7.8.-
   24 UDP-N-acetylglucosamine + Isohexadecanoyllipoteichoic acid (n=24), linked, unsubstituted <=> 24 UDP + Isohexadecanoyllipoteichoic acid (n=24), linked, N-acetyl-D-glucosamine  (cytosol)
   Genes: AAA278O22_CDS_115 or AAA278O22_CDS_293

110. stearoyl-lipoteichoic acid synthesis (n=24), linked, N-acetylglucosamine substituted (rxn10309_c), EC 2.7.8.-
   24 UDP-N-acetylglucosamine + Stearoyllipoteichoic acid (n=24), linked, unsubstituted <=> 24 UDP + Stearoyllipoteichoic acid (n=24), linked, N-acetyl-D-glucosamine  (cytosol)
   Genes: AAA278O22_CDS_115 or AAA278O22_CDS_293

111. 7-methyl-trans-oct-2-enoyl-ACP:NAD+ oxidoreductase (A-specific) (rxn05440_c), EC 1.3.1.0
   NADH + H+ + 7-methyl-trans-oct-2-enoyl-ACP => NAD + 7-methyl-octanoyl-ACP  (cytosol)
   Genes: AAA278O22_CDS_809

112. 7-methyl-octanoyl-ACP:malonyl-[acyl-carrier-protein] C-acyltransferase (decarboxylating) (rxn05392_c), EC 2.3.1.0
   H+ + Malonyl-acyl-carrierprotein- + 7-methyl-octanoyl-ACP => CO2 + ACP + 9-methyl-3-oxo-decanoyl-ACP  (cytosol)
   Genes: AAA278O22_CDS_663 and AAA278O22_CDS_665

113. 9-methyl-3-oxo-decanoyl-ACP:NADP+ oxidoreductase (rxn05393_c), EC 1.1.1.0
   NADPH + H+ + 9-methyl-3-oxo-decanoyl-ACP <=> NADP + 9-methyl-3-hydroxy-decanoyl-ACP  (cytosol)
   Genes: AAA278O22_CDS_808 or AAA278O22_CDS_163 or AAA278O22_CDS_207

114. 15-methyl-trans-hexa-dec-2-enoyl-ACP:NAD+ oxidoreductase (A-specific) (rxn05444_c), EC 1.3.1.0
   NADH + H+ + 15-methyl-trans-hexa-dec-2-enoyl-ACP => NAD + 15-methyl-hexa-decanoyl-ACP  (cytosol)
   Genes: AAA278O22_CDS_809

115. Dihydrolipoamide:NAD+ oxidoreductase (rxn01241_c), EC 1.8.1.4
   NAD + Dihydrolipoamide <=> NADH + H+ + Lipoamide  (cytosol)
   Genes: AAA278O22_CDS_918

116. 4-methyl-trans-hex-2-enoyl-ACP:NAD+ oxidoreductase (A-specific) (rxn05433_c), EC 1.3.1.0
   NADH + H+ + 4-methyl-trans-hex-2-enoyl-ACP => NAD + 4-methyl-hexanoyl-ACP  (cytosol)
   Genes: AAA278O22_CDS_809

117. 4-methyl-hexanoyl-ACP:malonyl-[acyl-carrier-protein] C-acyltransferase (decarboxylating) (rxn05363_c), EC 2.3.1.0
   H+ + Malonyl-acyl-carrierprotein- + 4-methyl-hexanoyl-ACP => CO2 + ACP + 6-methyl-3-oxo-octanoyl-ACP  (cytosol)
   Genes: AAA278O22_CDS_663 and AAA278O22_CDS_665

118. 6-methyl-3-oxo-octanoyl-ACP:NADP+ oxidoreductase (rxn05364_c), EC 1.1.1.0
   NADPH + H+ + 6-methyl-3-oxo-octanoyl-ACP <=> NADP + 6-methyl-3-hydroxy-octanoyl-ACP  (cytosol)
   Genes: AAA278O22_CDS_808 or AAA278O22_CDS_163 or AAA278O22_CDS_207

119. 1-hexadecanoyl-sn-glycerol 3-phosphate O-acyltransferase (n-C16:0) (rxn08086_c), EC 2.3.1.51
   Palmitoyl-ACP + 1-hexadecanoyl-sn-glycerol 3-phosphate => ACP + 1,2-dihexadecanoyl-sn-glycerol 3-phosphate  (cytosol)
   Genes: AAA278O22_CDS_324 or AAA278O22_CDS_910

120. 12-methyl-trans-tridec-2-enoyl-ACP:NAD+ oxidoreductase (A-specific) (rxn05449_c), EC 1.3.1.0
   NADH + H+ + 12-methyl-trans-tridec-2-enoyl-ACP => NAD + 12-methyl-tridecanoyl-ACP  (cytosol)
   Genes: AAA278O22_CDS_809

121. 12-methyl-tridecanoyl-ACP:malonyl-[acyl-carrier-protein] C-acyltransferase (decarboxylating) (rxn05429_c), EC 2.3.1.0
   H+ + Malonyl-acyl-carrierprotein- + 12-methyl-tridecanoyl-ACP => CO2 + ACP + 14-methyl-3-oxo-pentadecanoyl-ACP  (cytosol)
   Genes: AAA278O22_CDS_663 and AAA278O22_CDS_665

122. 14-methyl-3-oxo-pentadecanoyl-ACP:NADP+ oxidoreductase (rxn05430_c), EC 1.1.1.0
   NADPH + H+ + 14-methyl-3-oxo-pentadecanoyl-ACP <=> NADP + 14-methyl-3-hydroxy-pentadecanoyl-ACP  (cytosol)
   Genes: AAA278O22_CDS_808 or AAA278O22_CDS_163 or AAA278O22_CDS_207

123. 9-methyl-trans-dec-2-enoyl-ACP:NAD+ oxidoreductase (A-specific) (rxn05441_c), EC 1.3.1.0
   NADH + H+ + 9-methyl-trans-dec-2-enoyl-ACP => NAD + 9-methyl-decanoyl-ACP  (cytosol)
   Genes: AAA278O22_CDS_809

124. 9-methyl-decanoyl-ACP:malonyl-[acyl-carrier-protein] C-acyltransferase (decarboxylating) (rxn05396_c), EC 2.3.1.0
   H+ + Malonyl-acyl-carrierprotein- + 9-methyl-decanoyl-ACP => CO2 + ACP + 11-methyl-3-oxo-dodecanoyl-ACP  (cytosol)
   Genes: AAA278O22_CDS_663 and AAA278O22_CDS_665

125. 11-methyl-3-oxo-dodecanoyl-ACP:NADP+ oxidoreductase (rxn05397_c), EC 1.1.1.0
   NADPH + H+ + 11-methyl-3-oxo-dodecanoyl-ACP <=> NADP + 11-methyl-3-hydroxy-dodecanoyl-ACP  (cytosol)
   Genes: AAA278O22_CDS_808 or AAA278O22_CDS_163 or AAA278O22_CDS_207

126. L-Lactate dehydrogenase (ubiquinone) (rxn08792_c), EC 1.1.2.3
   L-Lactate + Ubiquinone-8 => Pyruvate + Ubiquinol-8  (cytosol)
   Genes: AAA278O22_CDS_1162

127. 2-Acetolactate pyruvate-lyase (carboxylating) (rxn02185_c), EC 2.2.1.6
   TPP + ALCTT <=> Pyruvate + 2-Hydroxyethyl-ThPP  (cytosol)
   Genes: AAA278O22_CDS_391 and AAA278O22_CDS_390

128. (S)-2-Aceto-2-hydroxybutanoate pyruvate-lyase (carboxylating) (rxn03194_c), EC 2.2.1.6
   2-Oxobutyrate + 2-Hydroxyethyl-ThPP <=> TPP + 2-Aceto-2-hydroxybutanoate  (cytosol)
   Genes: AAA278O22_CDS_391 and AAA278O22_CDS_390

129. 4-methyl-trans-pent-2-enoyl-ACP:NAD+ oxidoreductase (A-specific) (rxn05445_c), EC 1.3.1.0
   NADH + H+ + 4-methyl-trans-pent-2-enoyl-ACP => NAD + 4-methyl-pentanoyl-ACP  (cytosol)
   Genes: AAA278O22_CDS_809

130. 4-methyl-pentanoyl-ACP:malonyl-[acyl-carrier-protein] C-acyltransferase (decarboxylating) (rxn05413_c), EC 2.3.1.0
   H+ + Malonyl-acyl-carrierprotein- + 4-methyl-pentanoyl-ACP => CO2 + ACP + 6-methyl-3-oxo-heptanoyl-ACP  (cytosol)
   Genes: AAA278O22_CDS_663 and AAA278O22_CDS_665

131. 6-methyl-3-oxo-heptanoyl-ACP:NADP+ oxidoreductase (rxn05414_c), EC 1.1.1.0
   NADPH + H+ + 6-methyl-3-oxo-heptanoyl-ACP <=> NADP + 6-methyl-3-hydroxy-heptanoyl-ACP  (cytosol)
   Genes: AAA278O22_CDS_808 or AAA278O22_CDS_163 or AAA278O22_CDS_207

132. 6-methyl-trans-hept-2-enoyl-ACP:NAD+ oxidoreductase (A-specific) (rxn05446_c), EC 1.3.1.0
   NADH + H+ + 6-methyl-trans-hept-2-enoyl-ACP => NAD + 6-methyl-heptanoyl-ACP  (cytosol)
   Genes: AAA278O22_CDS_809

133. 6-methyl-heptanoyl-ACP:malonyl-[acyl-carrier-protein] C-acyltransferase (decarboxylating) (rxn05417_c), EC 2.3.1.0
   H+ + Malonyl-acyl-carrierprotein- + 6-methyl-heptanoyl-ACP => CO2 + ACP + 8-methyl-3-oxo-nonanoyl-ACP  (cytosol)
   Genes: AAA278O22_CDS_663 and AAA278O22_CDS_665

134. 8-methyl-3-oxo-nonanoyl-ACP:NADP+ oxidoreductase (rxn05418_c), EC 1.1.1.0
   NADPH + H+ + 8-methyl-3-oxo-nonanoyl-ACP <=> NADP + 8-methyl-3-hydroxy-nonanoyl-ACP  (cytosol)
   Genes: AAA278O22_CDS_808 or AAA278O22_CDS_163 or AAA278O22_CDS_207

135. 8-methyl-trans-dec-2-enoyl-ACP:NAD+ oxidoreductase (A-specific) (rxn05435_c), EC 1.3.1.0
   NADH + H+ + 8-methyl-trans-dec-2-enoyl-ACP => NAD + 8-methyl-decanoyl-ACP  (cytosol)
   Genes: AAA278O22_CDS_809

136. 8-methyl-decanoyl-ACP:malonyl-[acyl-carrier-protein] C-acyltransferase (decarboxylating) (rxn05371_c), EC 2.3.1.0
   H+ + Malonyl-acyl-carrierprotein- + 8-methyl-decanoyl-ACP => CO2 + ACP + 10-methyl-3-oxo-dodecanoyl-ACP  (cytosol)
   Genes: AAA278O22_CDS_663 and AAA278O22_CDS_665

137. 10-methyl-3-oxo-dodecanoyl-ACP:NADP+ oxidoreductase (rxn05372_c), EC 1.1.1.0
   NADPH + H+ + 10-methyl-3-oxo-dodecanoyl-ACP <=> NADP + 10-methyl-3-hydroxy-dodecanoyl-ACP  (cytosol)
   Genes: AAA278O22_CDS_808 or AAA278O22_CDS_163 or AAA278O22_CDS_207

138. MECDPDH (rxn05293_c)
   NADH + H+ + 2-C-methyl-D-erythritol2-4-cyclodiphosphate => H2O + NAD + 1-Hydroxy-2-methyl-2-butenyl 4-diphosphate  (cytosol)
   Genes: AAA278O22_CDS_367

139. guanylate kinase (GMP:dATP) (rxn09562_c)
   dATP + GMP <=> GDP + dADP  (cytosol)
   Genes: AAA278O22_CDS_887

140. palmitoyl-lipoteichoic acid synthesis (n=24), linked, N-acetylglucosamine substituted (rxn10307_c), EC 2.7.8.-
   24 UDP-N-acetylglucosamine + Palmitoyllipoteichoic acid (n=24), linked, unsubstituted <=> 24 UDP + Palmitoyllipoteichoic acid (n=24), linked, N-acetyl-D-glucosamine  (cytosol)
   Genes: AAA278O22_CDS_115 or AAA278O22_CDS_293

141. 1-hexadec-7-enoyl-sn-glycerol 3-phosphate O-acyltransferase (n-C16:1) (rxn08087_c), EC 2.3.1.51
   Hexadecenoyl-ACP + 1-hexadec-9-enoyl-sn-glycerol 3-phosphate => ACP + 1,2-dihexadec-9-enoyl-sn-glycerol 3-phosphate  (cytosol)
   Genes: AAA278O22_CDS_324 or AAA278O22_CDS_910

142. CDP-diacylglycerol synthetase (n-C16:1) (rxn08310_c), EC 2.7.7.41
   CTP + 1,2-dihexadec-9-enoyl-sn-glycerol 3-phosphate <=> PPi + CDP-1,2-dihexadec-9-enoylglycerol  (cytosol)
   Genes: AAA278O22_CDS_377

143. adenylate kinase (Inorganic triphosphate) (rxn10052_c)
   AMP + H+ + Triphosphate <=> ADP + PPi  (cytosol)
   Genes: AAA278O22_CDS_724

144. isotetradecanoyl-lipoteichoic acid synthesis (n=24), linked, N-acetylglucosamine substituted (rxn10312_c), EC 2.7.8.-
   24 UDP-N-acetylglucosamine + Isotetradecanoyllipoteichoic acid (n=24), linked, unsubstituted <=> 24 UDP + Isotetradecanoyllipoteichoic acid (n=24), linked, N-acetyl-D-glucosamine  (cytosol)
   Genes: AAA278O22_CDS_115 or AAA278O22_CDS_293

145. 1L-myo-Inositol-1-phosphate lyase (isomerizing) (rxn00609_c)
   Inositol 1-phosphate <=> D-glucose-6-phosphate  (cytosol)
   Genes: AAA278O22_CDS_1148

146. 5-methyl-trans-hex-2-enoyl-ACP:NAD+ oxidoreductase (A-specific) (rxn05439_c), EC 1.3.1.0
   NADH + H+ + 5-methyl-trans-hex-2-enoyl-ACP => NAD + 5-methyl-hexanoyl-ACP  (cytosol)
   Genes: AAA278O22_CDS_809

147. 5-methyl-hexanoyl-ACP:malonyl-[acyl-carrier-protein] C-acyltransferase (decarboxylating) (rxn05388_c), EC 2.3.1.0
   H+ + Malonyl-acyl-carrierprotein- + 5-methyl-hexanoyl-ACP => CO2 + ACP + 7-methyl-3-oxo-octanoyl-ACP  (cytosol)
   Genes: AAA278O22_CDS_663 and AAA278O22_CDS_665

148. 7-methyl-3-oxo-octanoyl-ACP:NADP+ oxidoreductase (rxn05389_c), EC 1.1.1.0
   NADPH + H+ + 7-methyl-3-oxo-octanoyl-ACP <=> NADP + 7-methyl-3-hydroxy-octanoyl-ACP  (cytosol)
   Genes: AAA278O22_CDS_808 or AAA278O22_CDS_163 or AAA278O22_CDS_207

149. 1-octadecanoyl-sn-glycerol 3-phosphate O-acyltransferase (n-C18:0) (rxn08088_c), EC 2.3.1.51
   Octadecanoyl-ACP + 1-octadecanoyl-sn-glycerol 3-phosphate => ACP + 1,2-dioctadecanoyl-sn-glycerol 3-phosphate  (cytosol)
   Genes: AAA278O22_CDS_324 or AAA278O22_CDS_910

150. isoheptadecanoyl-lipoteichoic acid synthesis (n=24), linked, N-acetylglucosamine substituted (rxn10310_c), EC 2.7.8.-
   24 UDP-N-acetylglucosamine + Isoheptadecanoyllipoteichoic acid (n=24), linked, unsubstituted <=> 24 UDP + Isoheptadecanoyllipoteichoic acid (n=24), linked, N-acetyl-D-glucosamine  (cytosol)
   Genes: AAA278O22_CDS_115 or AAA278O22_CDS_293

151. 11-methyl-trans-dodec-2-enoyl-ACP:NAD+ oxidoreductase (A-specific) (rxn05442_c), EC 1.3.1.0
   NADH + H+ + 11-methyl-trans-dodec-2-enoyl-ACP => NAD + 11-methyl-dodecanoyl-ACP  (cytosol)
   Genes: AAA278O22_CDS_809

152. 11-methyl-dodecanoyl-ACP:malonyl-[acyl-carrier-protein] C-acyltransferase (decarboxylating) (rxn05400_c), EC 2.3.1.0
   H+ + Malonyl-acyl-carrierprotein- + 11-methyl-dodecanoyl-ACP => CO2 + ACP + 13-methyl-3-oxo-tetra-decanoyl-ACP  (cytosol)
   Genes: AAA278O22_CDS_663 and AAA278O22_CDS_665

153. 13-methyl-3-oxo-tetra-decanoyl-ACP:NADP+ oxidoreductase (rxn05401_c), EC 1.1.1.0
   NADPH + H+ + 13-methyl-3-oxo-tetra-decanoyl-ACP <=> NADP + 13-methyl-3-hydroxy-tetra-decanoyl-ACP  (cytosol)
   Genes: AAA278O22_CDS_808 or AAA278O22_CDS_163 or AAA278O22_CDS_207

154. Undecaprenyl-diphospho-N-acetylmuramoyl-(N-acetylglucosamine)- (rxn03406_c), EC 6.3.1.2
   ATP + NH3 + Undecaprenyl-diphospho-N-acetylmuramoyl-(N-acetylglucosamine)-L-alanyl-D-glutamyl-L-lysyl-D-alanyl-D-alanine => ADP + Phosphate + H+ + Undecaprenyl-diphospho-N-acetylmuramoyl-(N-acetylglucosamine)-L-alanyl-D-glutaminyl-L-lysyl-D-alanyl-D-alanine  (cytosol)
   Genes: AAA278O22_CDS_907 or AAA278O22_CDS_12

155. aldehyde dehydrogenase (aminoacetaldehyde, NAD) (rxn05735_c)
   H2O + NAD + Aminoacetaldehyde => NADH + Glycine + 2 H+  (cytosol)
   Genes: AAA278O22_CDS_95 or AAA278O22_CDS_584 or AAA278O22_CDS_256 or AAA278O22_CDS_65

156. aminopeptidase (rxn12638_c)
   H2O + gly-pro-L => Glycine + H+ + L-Proline  (cytosol)
   Genes: AAA278O22_CDS_420 or AAA278O22_CDS_723 or AAA278O22_CDS_919

157. aminopeptidase (rxn12643_c), EC 3.4.13.18
   H2O + Ala-Leu => L-Alanine + L-Leucine  (cytosol)
   Genes: AAA278O22_CDS_420 or AAA278O22_CDS_723 or AAA278O22_CDS_919

158. 8-methyl-trans-non-2-enoyl-ACP:NAD+ oxidoreductase (A-specific) (rxn05447_c), EC 1.3.1.0
   NADH + H+ + 8-methyl-trans-non-2-enoyl-ACP => NAD + 8-methyl-nonanoyl-ACP  (cytosol)
   Genes: AAA278O22_CDS_809

159. 8-methyl-nonanoyl-ACP:malonyl-[acyl-carrier-protein] C-acyltransferase (decarboxylating) (rxn05421_c), EC 2.3.1.0
   H+ + Malonyl-acyl-carrierprotein- + 8-methyl-nonanoyl-ACP => CO2 + ACP + 10-methyl-3-oxo-undecanoyl-ACP  (cytosol)
   Genes: AAA278O22_CDS_663 and AAA278O22_CDS_665

160. 10-methyl-3-oxo-undecanoyl-ACP:NADP+ oxidoreductase (rxn05422_c), EC 1.1.1.0
   NADPH + H+ + 10-methyl-3-oxo-undecanoyl-ACP <=> NADP + 10-methyl-3-hydroxy-undecanoyl-ACP  (cytosol)
   Genes: AAA278O22_CDS_808 or AAA278O22_CDS_163 or AAA278O22_CDS_207

161. 14-methyl-trans-hexa-dec-2-enoyl-ACP:NAD+ oxidoreductase (A-specific) (rxn05438_c), EC 1.3.1.0
   NADH + H+ + 14-methyl-trans-hexa-dec-2-enoyl-ACP => NAD + 14-methyl-hexa-decanoyl-ACP  (cytosol)
   Genes: AAA278O22_CDS_809

162. 1-tetradec-7-enoyl-sn-glycerol 3-phosphate O-acyltransferase (n-C14:1) (rxn08085_c), EC 2.3.1.51
   Tetradecenoyl-ACP + 1-tetradec-7-enoyl-sn-glycerol 3-phosphate => ACP + 1,2-ditetradec-7-enoyl-sn-glycerol 3-phosphate  (cytosol)
   Genes: AAA278O22_CDS_324 or AAA278O22_CDS_910

163. CDP-diacylglycerol synthetase (n-C14:1) (rxn08308_c), EC 2.7.7.41
   CTP + 1,2-ditetradec-7-enoyl-sn-glycerol 3-phosphate <=> PPi + CDP-1,2-ditetradec-7-enoylglycerol  (cytosol)
   Genes: AAA278O22_CDS_377

164. anteisopentadecanoyl-lipoteichoic acid synthesis (n=24), linked, N-acetylglucosamine substituted (rxn10314_c), EC 2.7.8.-
   24 UDP-N-acetylglucosamine + Anteisopentadecanoyllipoteichoic acid (n=24), linked, unsubstituted <=> 24 UDP + Anteisopentadecanoyllipoteichoic acid (n=24), linked, N-acetyl-D-glucosamine  (cytosol)
   Genes: AAA278O22_CDS_115 or AAA278O22_CDS_293

165. 14-methyl-trans-pentadec-2-enoyl-ACP:NAD+ oxidoreductase (A-specific) (rxn05450_c), EC 1.3.1.0
   NADH + H+ + 14-methyl-trans-pentadec-2-enoyl-ACP => NAD + 14-methyl-pentadecanoyl-ACP  (cytosol)
   Genes: AAA278O22_CDS_809

166. 1-tetradecanoyl-sn-glycerol 3-phosphate O-acyltransferase (n-C14:0) (rxn08084_c), EC 2.3.1.51
   Myristoyl-ACP + 1-tetradecanoyl-sn-glycerol 3-phosphate => ACP + 1,2-ditetradecanoyl-sn-glycerol 3-phosphate  (cytosol)
   Genes: AAA278O22_CDS_324 or AAA278O22_CDS_910

167. isopentadecanoyl-lipoteichoic acid synthesis (n=24), linked, N-acetylglucosamine substituted (rxn10313_c), EC 2.7.8.-
   24 UDP-N-acetylglucosamine + Isopentadecanoyllipoteichoic acid (n=24), linked, unsubstituted <=> 24 UDP + Isopentadecanoyllipoteichoic acid (n=24), linked, N-acetyl-D-glucosamine  (cytosol)
   Genes: AAA278O22_CDS_115 or AAA278O22_CDS_293

168. Ferrocytochrome-c:oxygen oxidoreductase (rxn00058_c), EC 1.7.2.1, 1.9.3.1
   O2 + 4 H+ + 4 Cytochrome c2+ <=> 2 H2O + 4 Cytochrome c3+  (cytosol)
   Genes: (AAA278O22_CDS_305 or AAA278O22_CDS_931) or (AAA278O22_CDS_932 or AAA278O22_CDS_306) or AAA278O22_CDS_939

169. O-Succinylbenzoyl-CoA 1,4-dihydroxy-2-naphthoate-lyase (rxn02898_c), EC 4.1.3.36
   Succinylbenzoyl-CoA => CoA + 1-4-Dihydroxy-2-naphthoate  (cytosol)
   Genes: AAA278O22_CDS_806

170. (S)-2-methylbutanoyl-CoA:oxygen 2,3-oxidoreductase (rxn02268_c), EC 1.3.99.2
   O2 + 2 2-Methylbutyryl-CoA => 2 H2O + 2 Tiglyl-CoA  (cytosol)
   Genes: AAA278O22_CDS_568

171. fumarate reductase (rxn08527_c), EC 1.3.99.1
   Fumarate + Menaquinol 8 <=> Succinate + Menaquinone 8  (cytosol)
   Genes: (AAA278O22_CDS_190 and AAA278O22_CDS_191) or AAA278O22_CDS_191

172. fumarate reductase (rxn08528_c), EC 1.3.99.1
   Fumarate + 2-Demethylmenaquinol 8 <=> Succinate + 2-Demethylmenaquinone 8  (cytosol)
   Genes: (AAA278O22_CDS_190 and AAA278O22_CDS_191) or AAA278O22_CDS_191

173. NADH dehydrogenase (demethylmenaquinone-8 & 0 protons) (rxn08976_c), EC 1.6.5.2, 1.6.5.3
   NADH + H+ + 2-Demethylmenaquinone 8 => NAD + 2-Demethylmenaquinol 8  (cytosol)
   Genes: AAA278O22_CDS_541

174. NADH dehydrogenase (menaquinone-8 & 0 protons) (rxn08971_c), EC 1.6.5.3
   NADH + H+ + Menaquinone 8 => NAD + Menaquinol 8  (cytosol)
   Genes: AAA278O22_CDS_541

175. L-Lactate dehydrogenase (menaquinone) (rxn08793_c), EC 1.1.2.3
   L-Lactate + Menaquinone 8 => Pyruvate + Menaquinol 8  (cytosol)
   Genes: AAA278O22_CDS_1162

176. dihydroorotic acid (menaquinone-8) (rxn08336_c), EC 1.3.3.1
   S-Dihydroorotate + Menaquinone 8 => Orotate + Menaquinol 8  (cytosol)
   Genes: AAA278O22_CDS_890 and AAA278O22_CDS_889

177. hydrogen peroxide reductase (thioredoxin) (rxn09296_c), EC 1.11.1.-
   H2O2 + trdrd => 2 H2O + trdox  (cytosol)
   Genes: AAA278O22_CDS_1086

178. peptide-methionine:thioredoxin-disulfide S-oxidoreductase (rxn07438_c), EC 1.8.4.12
   H2O + trdox + Peptide-L-methionine <=> trdrd + Peptide-L-methionine (R)-S-oxide  (cytosol)
   Genes: AAA278O22_CDS_773